Threonine and Lysine Metabolism in an organism or community that the file does not name
Subsystem of AP022324 (sDiegoMart/coralme), a genome-scale metabolic model of an organism or community that the file does not name. It holds 15 reactions and 15 genes.
The model file names no subsystems; reactions are grouped by the subsystem or pathway that their identifiers have in BiGG, VMH, KEGG or MetaCyc, so a group may be only a fragment of its pathway.

1. Aspartate kinase (ASPK), EC 2.7.2.4
   ATP + L-Aspartate <=> ADP + 4-Phospho-L-aspartate  (cytosol)
   Genes: G_PA14_52580 [PPTS312_40900]

2. Aspartate-semialdehyde dehydrogenase (ASAD), EC 1.2.1.11
   Phosphate + NADP+ + L-Aspartate 4-semialdehyde <=> H+ + NADPH + 4-Phospho-L-aspartate  (cytosol)
   Genes: G_PA14_23800 [PPTS312_19690]

3. Homoserine kinase (HSK), EC 2.7.1.39, 3.1.3.3
   ATP + L-Homoserine => ADP + H+ + O-Phospho-L-homoserine  (cytosol)
   Genes: G_PA14_72510 [PPTS312_05880]

4. Threonine synthase (THRS), EC 4.2.3.1
   H2O + O-Phospho-L-homoserine => Phosphate + L-Threonine  (cytosol)
   Genes: G_PA14_16090 [PPTS312_15530]

5. Succinyl-diaminopimelate desuccinylase (SDPDS), EC 3.5.1.18
   H2O + N-Succinyl-LL-2,6-diaminoheptanedioate => Succinate + LL-2,6-Diaminoheptanedioate  (cytosol)
   Genes: G_PA14_49380 [PPTS312_16150]

6. Diaminopimelate epimerase (DAPE), EC 5.1.1.7
   LL-2,6-Diaminoheptanedioate <=> Meso-2,6-Diaminoheptanedioate  (cytosol)
   Genes: G_PA14_69690 [PPTS312_03350]

7. Diaminopimelate decarboxylase (DAPDC), EC 4.1.1.20
   H+ + Meso-2,6-Diaminoheptanedioate => CO2 + L-Lysine  (cytosol)
   Genes: G_PA14_69670 [PPTS312_03340]

8. Lysine decarboxylase (LYSDC), EC 4.1.1.18, 4.1.1.19
   H+ + L-Lysine => CO2 + 1,5-Diaminopentane  (cytosol)
   Genes: G_PA14_41020 [PPTS312_38280]

9. Succinyldiaminopimelate transaminase (SDPTA), EC 2.6.1.17, 2.6.1.11
   2-Oxoglutarate + N-Succinyl-LL-2,6-diaminoheptanedioate <=> L-Glutamate + N-Succinyl-2-L-amino-6-oxoheptanedioate  (cytosol)
   Genes: G_PA14_17030 [PPTS312_16240] or G_PA14_06920 [PPTS312_08640]

10. L-2-amino-3-oxobutanoate decarboxylation (spontaneous) (AOBUTDs), EC 1.1.1.381
   H+ + L-2-Amino-3-oxobutanoate => CO2 + Aminoacetone  (cytosol)
   Genes: G_PA_s0001 [PA_s0001]

11. Aminopropanol dehydrogenase reversible (APPLDHr), EC 1.1.1.75, 2.3.1.37
   H+ + NADH + Aminoacetone <=> NAD+ + 1-Aminopropan-2-ol  (cytosol)

12. Homoserine dehydrogenase (NADPH) (HSDy), EC 1.1.1.3
   NADP+ + L-Homoserine <=> H+ + NADPH + L-Aspartate 4-semialdehyde  (cytosol)
   Genes: G_PA14_16070 [PPTS312_15520]

13. Dihydrodipicolinate synthase (DHDPS), EC 2.5.1.72, 4.3.3.7
   Pyruvate + L-Aspartate 4-semialdehyde => 2 H2O + H+ + 2,3-Dihydrodipicolinate  (cytosol)
   Genes: G_PA14_51270 [PPTS312_42370]

14. Dihydrodipicolinate reductase (NADPH) (DHDPRy), EC 1.3.1.26, 1.17.1.8
   H+ + NADPH + 2,3-Dihydrodipicolinate => NADP+ + 2,3,4,5-Tetrahydrodipicolinate  (cytosol)
   Genes: G_PA14_62940 [PPTS312_48240]

15. Tetrahydrodipicolinate succinylase (THDPS), EC 2.3.1.117
   H2O + Succinyl-CoA + 2,3,4,5-Tetrahydrodipicolinate => CoA + N-Succinyl-2-L-amino-6-oxoheptanedioate  (cytosol)
   Genes: G_PA14_16950 [PPTS312_16200]

Genes: G_PA14_52580, G_PA14_69670, G_PA14_69690, G_PA14_62940, G_PA14_51270, G_PA14_72510, G_PA14_41020, G_PA14_49380, G_PA14_17030, G_PA14_06920, G_PA14_16950, G_PA14_16090, G_PA14_23800, G_PA_s0001, G_PA14_16070